metacyc:nicotine biosynthesis in Pseudomonas putida KT2440
Subsystem of Pseudomonas putida KT2440 merged with RP_model_1_4 (brsynth/rptools), a genome-scale metabolic model of Pseudomonas putida KT2440. It holds 3 reactions and 3 genes.

reaction | equation | compartment | EC | gene rule | PMID
RE5F51FCF | O2 + L-aspartate -> H2O2 + iminosuccinate | cytoplasm | 1.4.3.16 | Q88MZ2_PSEPK | -
RB47E9088 | iminosuccinate + dihydroxyacetone phosphate -> H(+) + 2 H2O + quinolinate + phosphate | cytoplasm | 2.5.1.72 | Q88NH8_PSEPK | -
R5C5A25C0 | 2 H(+) + quinolinate + 5-phospho-alpha-D-ribose 1-diphosphate -> diphosphate + CO2 + nicotinate beta-D-ribonucleotide | cytoplasm | 2.4.2.19 | Q88PR1_PSEPK | -